# De Novo Triacylglycerol Biosynthesis TG(20:0/22:4(7Z,10Z,13Z,16Z)/18:4(6Z,9Z,12Z,15Z)) (SMP0152918, PW154587)

Organism: Bos taurus
Category: Metabolite Pathway / Metabolic
Propagated by homology from SMP0019312

## Description
A triglyceride (TG, triacylglycerol, TAG, or triacylglyceride) is an ester derived from glycerol and three fatty acids. Triglycerides are the main constituents of body fat in humans and other animals, as well as vegetable fat. They are also present in the blood to enable the bidirectional transference of adipose fat and blood glucose from the liver, and are a major component of human skin oils. (Wikipedia) De novo biosynthesis of triglycerides is also known as the phosphatidic acid pathway, and it is mainly associated with the liver and adipose tissue. All membrane-localized enzymes are coloured dark green in the image. First, dihydroxyacetone phosphate (or glycerone phosphate) from glycolysis is used by the cytosolic enzyme glycerol-3-phosphate dehydrogenase [NAD(+)] to synthesize sn-glycerol 3-phosphate. Second, the mitochondrial outer membrane enzyme glycerol-3-phosphate acyltransferase esterifies an acyl-group to the sn-1 position of sn-glycerol 3-phosphate to form 1-acyl-sn-glycerol 3-phosphate (lysophosphatidic acid or LPA). The next three steps are localized to the endoplasmic reticulum membrane. The enzyme 1-acyl-sn-glycerol-3-phosphate acyltransferase converts LPA into phosphatidic acid (1,2-diacyl-sn-glycerol 3-phosphate) by esterifying an acyl-group to the sn-2 position of the glycerol backbone. Next, magnesium-dependent phosphatidate phosphatase catalyzes the conversion of phosphatidic acid into diacylglycerol. Last, the enzyme diacylglycerol O-acyltransferase synthesizes triacylglycerol from diacylglycerol and a fatty acyl-CoA.

## Reactions among these elements
1. Dihydroxyacetone phosphate + NADH => Glycerol 3-phosphate + NAD; catalyst: Glycerol-3-phosphate dehydrogenase [NAD(+)], cytoplasmic (GPD1)
2. Eicosanoyl-CoA + Glycerol 3-phosphate => Coenzyme A + LysoPA(20:0/0:0); catalyst: Glycerol-3-phosphate acyltransferase (GNPAT)
3. LysoPA(20:0/0:0) + Adrenoyl-CoA => Coenzyme A + PA(20:0/22:4(7Z,10Z,13Z,16Z)); catalyst: 1-Acyl-sn-glycerol-3-phosphate acyltransferase (AGPAT1)
4. PA(20:0/22:4(7Z,10Z,13Z,16Z)) + Water => DG(20:0/22:4(7Z,10Z,13Z,16Z)/0:0) + Phosphate; catalyst: Phosphatidate phosphatase
5. DG(20:0/22:4(7Z,10Z,13Z,16Z)/0:0) + Stearidonoyl-CoA => TG(20:0/22:4(7Z,10Z,13Z,16Z)/18:4(6Z,9Z,12Z,15Z)) + Coenzyme A; catalyst: Diacylglycerol O-acyltransferase

## Proteins
Glycerol-3-phosphate dehydrogenase [NAD(+)], cytoplasmic (GPD1, Q5EA88)

## Metabolites
Adrenoyl-CoA; Coenzyme A; DG(20:0/22:4(7Z,10Z,13Z,16Z)/0:0); Dihydroxyacetone phosphate; Eicosanoyl-CoA; Glycerol 3-phosphate; Hydrogen Ion; LysoPA(20:0/0:0); NAD; NADH; PA(20:0/22:4(7Z,10Z,13Z,16Z)); Phosphate; Stearidonoyl-CoA; TG(20:0/22:4(7Z,10Z,13Z,16Z)/18:4(6Z,9Z,12Z,15Z)); Water

## References
PMID 16305752, PMID 16276094, PMID 11860120, PMID 19393038, PMID 11827942, PMID 12077321